One subsystem of . (ModelSEED/MicrobiomeNotebooks), a genome-scale metabolic model of Streptococcus thermophilus: 10 reactions and 11 genes.
The model file names no subsystems; reactions are grouped by the subsystem or pathway that their identifiers have in BiGG, VMH, KEGG or MetaCyc, so a group may be only a fragment of its pathway.

1. beta-D-Glucose:NAD+ 1-oxoreductase, EC 1.1.1.118, 1.1.1.47
   NAD + beta-D-Glucose ⇌ NADH + H+ + Gluconolactone  (cytosol)
   Genes: KJODLM_11455

2. beta-D-Glucose:NADP+ 1-oxoreductase, EC 1.1.1.119, 1.1.1.47
   NADP + beta-D-Glucose ⇌ NADPH + H+ + Gluconolactone  (cytosol)
   Genes: KJODLM_11455

3. D-glucose:NADP+ 1-oxidoreductase, EC 1.1.1.119, 1.1.1.360
   NADP + D-Glucose ⇌ NADPH + H+ + Gluconolactone  (cytosol)
   Genes: KJODLM_11455

4. 2-Deoxy-D-ribose 1-phosphate 1,5-phosphomutase, EC 5.4.2.7
   deoxyribose-1-phosphate ⇌ deoxyribose-5-phosphate  (cytosol)
   Genes: KJODLM_06650 or KJODLM_06655

5. 2-deoxy-D-ribose-5-phosphate acetaldehyde-lyase (D-glyceraldehyde-3-phosphate-forming), EC 4.1.2.4
   deoxyribose-5-phosphate ⇌ Acetaldehyde + Glyceraldehyde3-phosphate  (cytosol)
   Genes: KJODLM_05220 or KJODLM_05225

6. Sedoheptulose-7-phosphate:D-glyceraldehyde-3-phosphate glycolaldehyde transferase, EC 2.2.1.1
   Glyceraldehyde3-phosphate + Sedoheptulose7-phosphate ⇌ ribose-5-phosphate + D-Xylulose5-phosphate  (cytosol)
   Genes: KJODLM_02080

7. D-ribose-5-phosphate aldose-ketose-isomerase, EC 5.3.1.6
   ribose-5-phosphate ⇌ D-Ribulose5-phosphate  (cytosol)
   Genes: KJODLM_06660 or KJODLM_03920

8. D-Ribulose-5-phosphate 3-epimerase, EC 5.1.3.1
   D-Ribulose5-phosphate ⇌ D-Xylulose5-phosphate  (cytosol)
   Genes: KJODLM_10565

9. ATP:D-ribose-5-phosphate diphosphotransferase, EC 2.7.6.1
   ATP + ribose-5-phosphate ⇌ AMP + H+ + PRPP  (cytosol)
   Genes: KJODLM_00210 or KJODLM_08540

10. D-Ribose 1,5-phosphomutase, EC 5.4.2.2, 5.4.2.7
   Ribose 1-phosphate ⇌ ribose-5-phosphate  (cytosol)
   Genes: KJODLM_06650 or KJODLM_06655

Subsystem: Pentose phosphate pathway